Secondary transporters in an organism or community that the file does not name
Subsystem of 946 (emmaatlls/git_repository_emma), a genome-scale metabolic model of an organism or community that the file does not name. It holds 6 reactions and 3 genes.
The model file names no subsystems; reactions are grouped by the subsystem or pathway that their identifiers have in BiGG, VMH, KEGG or MetaCyc, so a group may be only a fragment of its pathway.

reaction | equation | compartment | EC | gene rule | PMID
CELBt2 | Cellobiose [extracellular space] + H+ [extracellular space] => Cellobiose [cytosol] + H+ [cytosol] | several | - | DJGOON_05187 | -
GALt2_3 | Beta D-Galactose [extracellular space] + H+ [extracellular space] => Beta D-Galactose [cytosol] + H+ [cytosol] | several | - | DJGOON_05187 | -
GLCAt2 | Alpha D-glucose [extracellular space] + H+ [extracellular space] => Alpha D-glucose [cytosol] + H+ [cytosol] | several | - | DJGOON_05187 | -
MALt3r | H+ [extracellular space] + L-Malate [cytosol] => H+ [cytosol] + L-Malate [extracellular space] | several | - | DJGOON_02440 | -
NAt6 | H+ [extracellular space] + Sodium [extracellular space] => H+ [cytosol] + Sodium [cytosol] | several | - | DJGOON_05928 | -
SBTt2: D sorbitol transport in via proton symport | H+ [extracellular space] + D-Sorbitol [extracellular space] => H+ [cytosol] + D-Sorbitol [cytosol] | several | - | DJGOON_05187 | -

Genes: DJGOON_05187, DJGOON_02440, DJGOON_05928